# Steroid degradation - Aeromonas sp. ASNIH3
KEGG pathway aea00984
Organism: Aeromonas sp. ASNIH3 (Prokaryotes > Bacteria > other Gammaproteobacteria > Aeromonas)
Projected from a reference pathway through KEGG orthologs, so not all of it need apply to this organism.
Class: Metabolism > Xenobiotics biodegradation and metabolism

Reactions
3-[(3aS,4S,5R,7aS)-5-Hydroxy-7a-methyl-1-oxooctahydro-1H-inden-4-yl]-3-oxopropanoyl-CoA => Acetyl-CoA + (3aS,4S,5R,7aS)-5-Hydroxy-7a-methyl-1-oxooctahydro-1H-indene-4-carboxyl-CoA. 3-[(3aS,4S,5R,7aS)-5-Hydroxy-7a-methyl-1-oxooctahydro-1H-inden-4-yl]-3-oxopropanoyl-CoA + CoA <=> (3aS,4S,5R,7aS)-5-Hydroxy-7a-methyl-1-oxooctahydro-1H-indene-4-carboxyl-CoA + Acetyl-CoA (R13479, EC 2.3.1.16). Catalysed by acetyl-CoA acyltransferase: fadI (C2U39_10490), C2U39_21415.
9-Carboxy-6-methyl-3,7-dioxononanoyl-CoA => Acetyl-CoA + 7-Carboxy-4-methyl-5-oxoheptanoyl-CoA. 9-Carboxy-6-methyl-3,7-dioxononanoyl-CoA + CoA <=> 7-Carboxy-4-methyl-5-oxoheptanoyl-CoA + Acetyl-CoA (R13483, EC 2.3.1.16). Catalysed by acetyl-CoA acyltransferase: fadI, C2U39_21415.
3,24-Dioxocholest-4-en-26-oyl-CoA => Propanoyl-CoA + 3-Oxochol-4-en-24-oyl-CoA. 3,24-Dioxocholest-4-en-26-oyl-CoA + CoA <=> 3-Oxochol-4-en-24-oyl-CoA + Propanoyl-CoA (R13467, EC 2.3.1.16). Catalysed by acetyl-CoA acyltransferase: fadI, C2U39_21415.
3,22-Dioxochol-4-en-24-oyl-CoA => Acetyl-CoA + 3-Oxopregnene-20-carboxyl-CoA. 3,22-Dioxochol-4-en-24-oyl-CoA + CoA <=> 3-Oxopregnene-20-carboxyl-CoA + Acetyl-CoA (R13471, EC 2.3.1.16). Catalysed by acetyl-CoA acyltransferase: fadI, C2U39_21415.
